D-Glutamine and D-glutamate metabolism in Firmicutes bacterium CAG:170
Subsystem of 1263006.0 (lanl/friendlyNets), a genome-scale metabolic model of Firmicutes bacterium CAG:170. It holds 3 reactions and 3 genes.
The model file names no subsystems; reactions are grouped by the subsystem or pathway that their identifiers have in BiGG, VMH, KEGG or MetaCyc, so a group may be only a fragment of its pathway.

reaction | equation | compartment | EC | gene rule | PMID
UDP-N-acetylmuramate:L-alanine ligase (ADP-forming) | UDP-MurNAc + ATP + L-Alanine -> UDP-N-acetylmuramoyl-L-alanine + ADP + Phosphate + H+ | cytosol | 6.3.2.8 | CDB87892.1 | -
UDP-N-acetylmuramoyl-L-alanine:D-glutamate ligase(ADP-forming) | D-Glutamate + ATP + UDP-N-acetylmuramoyl-L-alanine -> ADP + Phosphate + H+ + UDP-N-acetylmuramoyl-L-alanyl-D-glutamate | cytosol | 6.3.2.9 | CDB88078.1 | -
glutamate racemase | L-Glutamate <-> D-Glutamate | cytosol | 5.1.1.3 | CDB87393.1 | -